One subsystem of AGORA2 Klebsiella pneumoniae subsp pneumoniae KPNIH4, a genome-scale metabolic model of Klebsiella pneumoniae subsp pneumoniae KPNIH4, version 2.01: 30 reactions and 32 genes.
Reactions are grouped by the subsystem they have in other AGORA2 strains.

- D-Arabinose 5-phosphate + H2O + Phosphoenolpyruvate ⇌ 3-Deoxy-D-manno-octulosonate 8-phosphate + phosphate in the cytoplasm. 3-deoxy-D-manno-octulosonic-acid 8-phosphate synthease, reversible (EC 2.5.1.55), encoded by KPNIH4_RS06030.
- H2O + 3-Deoxy-D-manno-octulosonate 8-phosphate → 3-Deoxy-D-manno-2-octulosonate + phosphate in the cytoplasm. 3-deoxy-manno-octulosonate-8-phosphatase (EC 3.1.3.45), encoded by WP_002918405.1 or KPNIH4_RS13210.
- CTP + 3-Deoxy-D-manno-2-octulosonate → CMP-3-deoxy-D-manno-octulosonate + Diphosphate in the cytoplasm. 3-deoxy-manno-octulosonate cytidylyltransferase (EC 2.7.7.38), encoded by KPNIH4_RS16350 or WP_002898180.1 or WP_002889318.1 or KPNIH4_RS10590.
- CMP-3-deoxy-D-manno-octulosonate + KDO-lipid IV(A) ⇌ CMP + H+ + KDO(2)-lipid IV(A) in the cytoplasm. 3-deoxy-D-manno-octulosonic acid transferase (EC 2.4.99.13), no gene assigned.
- Dodecanoyl-ACP (n-C12:0ACP) + KDO(2)-lipid IV(A) → acyl carrier protein + KDO(2)-lipid IV(A) with laurate in the cytoplasm. Endotoxin Synthesis (lauroyl transferase) (EC 2.3.1.-), encoded by KPNIH4_RS13415 or WP_004150825.1 or WP_002892400.1 or KPNIH4_RS17725 or KPNIH4_RS03475 or KPNIH4_RS13860.
- KDO(2)-lipid IV(A) with laurate + Myristoyl-ACP (n-C14:0ACP) → acyl carrier protein + KDO(2)-lipid (A) in the cytoplasm. Endotoxin Synthesis (myristoyl transferase) (EC 2.3.1.-), encoded by WP_002911442.1.
- ADP-L-glycero-D-manno-heptose + KDO(2)-lipid (A) → ADP + H+ + heptosyl-kdo2-lipidA in the cytoplasm. heptosyltransferase I (LPS core synthesis) (EC 2.4.1.-), encoded by KPNIH4_RS07145.
- ADP-L-glycero-D-manno-heptose + heptosyl-kdo2-lipidA → ADP + H+ + heptosyl-heptosyl-kdo2-lipidA in the cytoplasm. heptosyltransferase II (LPS core synthesis) (EC 2.4.1.-), encoded by KPNIH4_RS07150.
- ATP + heptosyl-heptosyl-kdo2-lipidA → ADP + H+ + phospho-heptosyl-heptosyl-kdo2-lipidA in the cytoplasm. LPS heptose kinase I (LPS core synthesis) (EC 2.7.1.166), no gene assigned.
- ADP-L-glycero-D-manno-heptose + phospho-heptosyl-heptosyl-kdo2-lipidA → ADP + H+ + heptosyl-phospho-heptosyl-heptosyl-kdo2-lipidA in the cytoplasm. heptosyltransferase III (LPS core synthesis) (EC 2.4.1.-), encoded by KPNIH4_RS07120.
- ATP + heptosyl-phospho-heptosyl-heptosyl-kdo2-lipidA → ADP + H+ + phospho-heptosyl-phospho-heptosyl-heptosyl-kdo2-lipidA in the cytoplasm. LPS heptose kinase II (LPS core synthesis) (EC 2.7.1.167), no gene assigned.
- CMP-3-deoxy-D-manno-octulosonate + phospho-heptosyl-phospho-heptosyl-heptosyl-kdo2-lipidA → CMP + H+ + kdo-phospho-heptosyl-phospho-heptosyl-heptosyl-kdo2-lipidA in the cytoplasm. 3-deoxy-D-manno-octulosonic acid transferase III (LPS core biosynthesis) (EC 2.4.99.12), encoded by KPNIH4_RS07140.
- dTDP-L-rhamnose + kdo-phospho-heptosyl-phospho-heptosyl-heptosyl-kdo2-lipidA → dTDP + H+ + inner core oligosaccharide lipid A (E coli) in the cytoplasm. rhamnosyltransferase I (LPS core biosynthesis) (EC 2.4.1.-), no gene assigned.
- inner core oligosaccharide lipid A (E coli) + UDPglucose → glucosyl-inner core oligosaccharide lipid A + H+ + UDP in the cytoplasm. glucosyltransferase I (LPS core synthesis) (EC 2.4.1.-), encoded by KPNIH4_RS07115.
- glucosyl-inner core oligosaccharide lipid A + UDPglucose → galactosyl-glucosyl-inner core oligosaccharide lipid A + H+ + UDP in the cytoplasm. galactosyltransferase I (LPS core synthesis) (EC 2.4.1.-), no gene assigned.
- galactosyl-glucosyl-inner core oligosaccharide lipid A + UDPglucose → glucosyl-galactosyl-glucosyl-inner core oligosaccharide lipid A + H+ + UDP in the cytoplasm. glucosyltransferase II (LPS core synthesis) (EC 2.4.1.-), no gene assigned.
- glucosyl-galactosyl-glucosyl-inner core oligosaccharide lipid A + UDPglucose → glucosyl-glucosyl-galactosyl-glucosyl-inner core oligosaccharide lipid A + H+ + UDP in the cytoplasm. glucosyltransferase III (LPS core synthesis) (EC 2.4.1.-), no gene assigned.
- ADP-L-glycero-D-manno-heptose + glucosyl-glucosyl-galactosyl-glucosyl-inner core oligosaccharide lipid A → ADP + core oligosaccharide lipid A + H+ in the cytoplasm. heptosyltransferase IV (LPS core synthesis) (EC 2.4.1.56), no gene assigned.
- CMP-3-deoxy-D-manno-octulosonate + 2,3,23-Tetrakis(beta-hydroxymyristoyl)-D-glucosaminyl-1,6-beta-D-glucosamine 1,4-bisphosphate → CMP + H+ + KDO-lipid IV(A) in the cytoplasm. 3-deoxy-D-manno-octulosonic acid transferase (EC 2.4.99.12), no gene assigned.
- Sedoheptulose 7-phosphate ⇌ D-Glycero-D-manno-heptose 7-phosphate in the cytoplasm. sedoheptulose 7-phosphate isomerase (reversible) (EC 5.3.1.-), no gene assigned.
- ATP + D-Glycero-D-manno-heptose 7-phosphate → ADP + D-Glycero-D-manno-heptose 1,7-bisphosphate + H+ in the cytoplasm. D-glycero-D-manno-heptose 7-phosphate kinase (EC 2.7.1.167, 2.7.7.70), no gene assigned.
- D-Glycero-D-manno-heptose 1,7-bisphosphate + H2O → D-Glycero-D-manno-heptose 1-phosphate + phosphate in the cytoplasm. D-glycero-D-manno-heptose 1,7-bisphosphate phosphatase (EC 3.1.3.82, 3.1.3.83), encoded by KPNIH4_RS10460 or WP_002911505.1.
- ATP + D-Glycero-D-manno-heptose 1-phosphate + H+ → ADP-D-glycero-D-manno-heptose + Diphosphate in the cytoplasm. D-glycero-D-manno-hepose 1-phosphate adenyltransferase (EC 2.7.1.167, 2.7.7.70), no gene assigned.
- ADP-D-glycero-D-manno-heptose → ADP-L-glycero-D-manno-heptose in the cytoplasm. ADP-D-glycero-D-manno-heptose epimerase (EC 5.1.3.20), encoded by KPNIH4_RS07155.
- dTDP-4-dehydro-6-deoxy-L-mannose(2-) + H+ + NADPH ⇌ dTDP-L-rhamnose + NADP+ in the cytoplasm. dTDP-4-dehydrorhamnose reductase, reversible (EC 1.1.1.133), encoded by KPNIH4_RS01175 or KPNIH4_RS01175.
- H2O + UDP-3-O-(3-hydroxytetradecanoyl)-N-acetylglucosamine → Acetate + UDP-3-O-(3-hydroxytetradecanoyl)-D-glucosamine in the cytoplasm. UDP-3-O-acetylglucosamine deacetylase (EC 3.5.1.108), encoded by KPNIH4_RS18760 or WP_002888632.1.
- (R)-3-Hydroxytetradecanoyl-[acyl-carrier protein] + UDP-3-O-(3-hydroxytetradecanoyl)-D-glucosamine → acyl carrier protein + H+ + UDP-2,3-bis(3-hydroxytetradecanoyl)glucosamine in the cytoplasm. UDP-3-O-(3-hydroxymyristoyl)glucosamine acyltransferase (EC 2.3.1.191), encoded by KPNIH4_RS10570.
- 2,3-Bis(3-hydroxytetradecanoyl)-beta-D-glucosaminyl 1-phosphate + UDP-2,3-bis(3-hydroxytetradecanoyl)glucosamine → H+ + Lipid A Disaccharide + UDP in the cytoplasm. Lipid A disaccaride synthase (EC 2.4.1.182), encoded by WP_002889374.1 or KPNIH4_RS10555.
- ATP + Lipid A Disaccharide → ADP + H+ + 2,3,23-Tetrakis(beta-hydroxymyristoyl)-D-glucosaminyl-1,6-beta-D-glucosamine 1,4-bisphosphate in the cytoplasm. Tetraacyldisaccharide 4kinase (EC 2.7.1.130), encoded by WP_002898174.1 or KPNIH4_RS16335.
- H2O + UDP-2,3-bis(3-hydroxytetradecanoyl)glucosamine → 2 H+ + 2,3-Bis(3-hydroxytetradecanoyl)-beta-D-glucosaminyl 1-phosphate + UMP in the cytoplasm. UDP-sugar hydrolase (EC 3.6.1.45), encoded by WP_004151320.1 or KPNIH4_RS24700.

Genes: KPNIH4_RS07155, KPNIH4_RS13415, WP_004150825.1, WP_002892400.1, KPNIH4_RS17725, KPNIH4_RS03475, KPNIH4_RS13860, WP_002911442.1, KPNIH4_RS07115, KPNIH4_RS10460, WP_002911505.1, KPNIH4_RS07145, KPNIH4_RS07150, KPNIH4_RS07120, KPNIH4_RS16350, WP_002898180.1, WP_002889318.1, KPNIH4_RS10590, WP_002918405.1, KPNIH4_RS13210, KPNIH4_RS06030, WP_002889374.1, KPNIH4_RS10555, KPNIH4_RS07140, KPNIH4_RS01175, WP_002898174.1, KPNIH4_RS16335, KPNIH4_RS10570, KPNIH4_RS18760, WP_002888632.1, WP_004151320.1, KPNIH4_RS24700

Subsystem: Lipopolysaccharide biosynthesis